THRBIOSYN-GS in an organism or community that the file does not name
Subsystem of akk_GCF_023516715.1 (Zhangjyfree/fast-mic-manuscript), a genome-scale metabolic model of an organism or community that the file does not name. It holds 4 reactions and 3 genes.

1. ATP:L-aspartate 4-phosphotransferase, EC 2.7.2.4
   ATP + L-Aspartate <-> ADP + 4-Phospho-L-aspartate  (cytosol)
   Genes: NZ_JAMGSI010000001_1_863
   KEGG R00480; MetaNetX MNXR96085

2. L-Aspartate-4-semialdehyde:NADP+ oxidoreductase (phosphorylating), EC 1.2.1.11
   Phosphate + NADP + L-Aspartate4-semialdehyde <-> H+ + NADPH + 4-Phospho-L-aspartate  (cytosol)
   Genes: NZ_JAMGSI010000002_1_32
   KEGG R02291; MetaNetX MNXR96039

3. L-Homoserine:NAD+ oxidoreductase, EC 1.1.1.3
   H+ + NADH + L-Aspartate4-semialdehyde -> NAD + L-Homoserine  (cytosol)
   Genes: NZ_JAMGSI010000001_1_864
   KEGG R01773; MetaNetX MNXR100735

4. L-Homoserine:NADP+ oxidoreductase, EC 1.1.1.3
   H+ + NADPH + L-Aspartate4-semialdehyde -> NADP + L-Homoserine  (cytosol)
   Genes: NZ_JAMGSI010000001_1_864
   KEGG R01775; MetaNetX MNXR100734